Selenocompound metabolism - Acinetobacter sp. NCu2D-2
KEGG pathway aciu00450
Organism: Acinetobacter sp. NCu2D-2 (Prokaryotes > Bacteria > other Gammaproteobacteria > Acinetobacter)
Projected from a reference pathway through KEGG orthologs, so not all of it need apply to this organism.
Class: Metabolism > Metabolism of other amino acids

Reactions
- Selenate => Adenylyl selenate. ATP + Selenate <=> Diphosphate + Adenylyl selenate (R04929, EC 2.7.7.4). Catalysed by sulfate adenylyltransferase subunit 1: cysN (A3K93_03555); sulfate adenylyltransferase subunit 2: A3K93_03550.
- L-Selenocystathionine => Selenohomocysteine. L-Selenocystathionine + H2O <=> Selenohomocysteine + Ammonia + Pyruvate (R04941, EC 4.4.1.13). Catalysed by cysteine-S-conjugate beta-lyase: A3K93_10560.
- Selenohomocysteine => L-Selenomethionine. Selenohomocysteine + 5-Methyltetrahydropteroyltri-L-glutamate <=> L-Selenomethionine + Tetrahydropteroyltri-L-glutamate (R09365, EC 2.1.1.13, 2.1.1.14). Catalysed by 5-methyltetrahydrofolate--homocysteine methyltransferase: A3K93_03295; 5-methyltetrahydropteroyltriglutamate--homocysteine methyltransferase: A3K93_13495, A3K93_02825.
- L-Selenomethionine => Selenomethionyl-tRNA(Met). ATP + L-Selenomethionine + tRNA(Met) <=> AMP + Diphosphate + Selenomethionyl-tRNA(Met) (R04773, EC 6.1.1.10). Catalysed by methionyl-tRNA synthetase: metG (A3K93_09160).
- Selenite => Hydrogen selenide. Hydrogen selenide + 3 NADP+ + 3 H2O <=> Selenite + 3 NADPH + 5 H+ (R03596, EC 1.8.1.9). Catalysed by thioredoxin reductase (NADPH): A3K93_02635.
- Methylselenic acid => Methaneselenol. 2 NADPH + 2 H+ + Methylselenic acid <=> 2 NADP+ + 2 H2O + Methaneselenol (R09372, EC 1.8.1.9). Catalysed by thioredoxin reductase (NADPH): A3K93_02635.
